One subsystem of Path2Models BMID000000141092, a genome-scale metabolic model of Escherichia coli (strain UTI89 / UPEC): 10 reactions and 16 genes.
The model assigns no subsystems; reactions are grouped by the KEGG pathway of their KEGG reaction, so a group may be only a fragment of its pathway. Arrows are two-way because the pipeline did not curate directions.

reaction | equation | compartment | EC | gene rule | PMID
1-(5-phospho-D-ribosyl)-ATP:diphosphate phospho-alpha-D-ribosyl-transferase | ATP + 5-phosphoribosyl diphosphate ⇌ diphosphate(3-) + 1-(5-phospho-D-ribosyl)-ATP | intracellular | 2.4.2.17 | UTI89_C2292 or MetaCyc_GHPQ_2274_MONOMER | -
Phosphoribosyl-ATP pyrophosphohydrolase | H(+) + diphosphate(3-) + 1-(5-phosphoribosyl)-5'-AMP ⇌ 1-(5-phospho-D-ribosyl)-ATP + H2O | intracellular | 3.6.1.31 | UTI89_C2299 or MetaCyc_GHPQ_2281_MONOMER | -
5-Amino-2-oxopentanoate:2-oxoglutarate aminotransferase | 3-(imidazol-4-yl)-2-oxopropyl phosphate(2-) + L-glutamate ⇌ L-histidinol phosphate(1-) + 2-oxoglutarate | intracellular | 2.6.1.9 | UTI89_C2294 or MetaCyc_GHPQ_2276_MONOMER | -
L-Histidinol-phosphate phosphohydrolase | L-histidinol(1+) + phosphate ⇌ L-histidinol phosphate(1-) + H2O | intracellular | 3.1.3.15 | UTI89_C2295 or MetaCyc_GHPQ_2277_MONOMER | -
D-erythro-1-(Imidazol-4-yl)glycerol 3-phosphate hydro-lyase | 3-(imidazol-4-yl)-2-oxopropyl phosphate(2-) + H2O ⇌ D-erythro-1-(imidazol-4-yl)glycerol 3-phosphate(2-) | intracellular | 4.2.1.19 | UTI89_C2295 or MetaCyc_GHPQ_2277_MONOMER | -
R04558 | H(+) + D-erythro-1-(imidazol-4-yl)glycerol 3-phosphate(2-) + 5-amino-1-(5-phospho-D-ribosyl)imidazole-4-carboxamide(2-) + L-glutamate ⇌ 5-[(5-phospho-1-deoxy-D-ribulos-1-ylimino)methylamino]-1-(5-phospho-D-ribosyl)imidazole-4-carboxamide + L-glutamine zwitterion | intracellular | 2.4.2.-, 4.1.3.- | UTI89_C2298 or UTI89_C2296 or MetaCyc_GHPQ_2278_MONOMER or MetaCyc_GHPQ_2280_MONOMER | -
N-(5'-Phospho-D-ribosylformimino)-5-amino-1- (5''-phospho-D-ribosyl)-4-imidazolecarboxamide ketol-isomerase | 1-(5-phospho-D-ribosyl)-5-[(5-phospho-D-ribosylamino)methylideneamino]imidazole-4-carboxamide(4-) ⇌ 5-[(5-phospho-1-deoxy-D-ribulos-1-ylimino)methylamino]-1-(5-phospho-D-ribosyl)imidazole-4-carboxamide | intracellular | 5.3.1.16 | UTI89_C2297 or MetaCyc_GHPQ_2279_MONOMER | -
1-(5-phospho-D-ribosyl)-AMP 1,6-hydrolase | 1-(5-phospho-D-ribosyl)-5-[(5-phospho-D-ribosylamino)methylideneamino]imidazole-4-carboxamide(4-) ⇌ 1-(5-phosphoribosyl)-5'-AMP + H2O | intracellular | 3.5.4.19 | UTI89_C2299 or MetaCyc_GHPQ_2281_MONOMER | -
L-histidinal:NAD+ oxidoreductase | H2O + L-histidinal + NAD(+) ⇌ 2 H(+) + NADH(2-) + L-histidine zwitterion | intracellular | 1.1.1.23 | UTI89_C2293 or MetaCyc_GHPQ_2275_MONOMER | -
L-Histidinol:NAD+ oxidoreductase | H(+) + NADH(2-) + L-histidinal ⇌ L-histidinol(1+) + NAD(+) | intracellular | 1.1.1.23 | UTI89_C2293 or MetaCyc_GHPQ_2275_MONOMER | -

Genes: UTI89_C2292, MetaCyc_GHPQ_2274_MONOMER, UTI89_C2293, MetaCyc_GHPQ_2275_MONOMER, UTI89_C2295, MetaCyc_GHPQ_2277_MONOMER, UTI89_C2294, MetaCyc_GHPQ_2276_MONOMER, UTI89_C2297, MetaCyc_GHPQ_2279_MONOMER, UTI89_C2299, MetaCyc_GHPQ_2281_MONOMER, UTI89_C2298, UTI89_C2296, MetaCyc_GHPQ_2278_MONOMER, MetaCyc_GHPQ_2280_MONOMER

Subsystem: Histidine metabolism